Cationic antimicrobial peptide (CAMP) resistance - Escherichia coli UMNK88 (ETEC, porcine)
KEGG pathway eun01503
Organism: Escherichia coli UMNK88 (ETEC, porcine) (Prokaryotes > Bacteria > Enterobacteria > Escherichia)
The steps and any description are KEGG's general ones. This genome's genes are matched to them by orthology.
Class: Human Diseases > Drug resistance: antimicrobial

## Interactions and regulation (reference wiring, genes placed by orthology)
Key: -> activation, -| inhibition, => induced expression, =| repressed expression, --- binding, -+- dissociation, ..> indirect effect, -/- lost interaction, ... state change.
C18G peptide -> UMNK88_1460 [phoQ]
UMNK88_1460 [phoQ] -> UMNK88_1461 [phoP]
UMNK88_1461 [phoP] => crcA; UMNK88_2805 [arnB]; UMNK88_2806 [arnC]; UMNK88_2807 [arnA]; UMNK88_2808 [arnD]; UMNK88_2809 [arnT]; UMNK88_2810 [arnE]; UMNK88_2812 [arnF]; UMNK88_2811 [pmrD]
UMNK88_2811 [pmrD] -> UMNK88_4977 [basR]
UMNK88_4977 [basR] => UMNK88_2805 [arnB]; UMNK88_2806 [arnC]; UMNK88_2807 [arnA]; UMNK88_2808 [arnD]; UMNK88_2809 [arnT]; UMNK88_2810 [arnE]; UMNK88_2812 [arnF]; UMNK88_1196 [eptA]/UMNK88_4978 [eptA]
UMNK88_4976 [basS] -> UMNK88_4977 [basR]
UMNK88_1627 [sapA] --- UMNK88_1626 [sapB]
UMNK88_1624 [sapD] --- UMNK88_1626 [sapB]
UMNK88_1623 [sapF] --- UMNK88_1625 [sapC]
UMNK88_198 [cutF] -> UMNK88_4749 [cpxA]
UMNK88_4749 [cpxA] -> UMNK88_4750 [cpxR]
UMNK88_4750 [cpxR] => UMNK88_3501 [amiABC]/UMNK88_3038 [amiABC]/UMNK88_5107 [amiABC]; UMNK88_1384 [ldtA_B_C_E]; UMNK88_165 [degP]; UMNK88_4689 [dsbA]; UMNK88_4128 [PPIA]; UMNK88_1952 [marA]
UMNK88_1952 [marA] => acrA; acrB; UMNK88_3788 [tolC]
acrA --- acrB
the complex of acrA + acrB --- UMNK88_3788 [tolC]
lpxA -> KDO2-lipid A

## Genes
UMNK88_1460: sensor protein PhoQ [K07637; EC 2.7.13.3]
UMNK88_1461: transcriptional regulatory protein PhoP [K07660]
UMNK88_4329: conserved hypothetical protein [K12975; EC 2.7.8.42]
crcA (UMNK88_658): palmitoyl transferase for lipid A CrcA [K12973; EC 2.3.1.251]
UMNK88_2805: spore coat polysaccharide biosynthesis protein SpsC [K07806; EC 2.6.1.87]
UMNK88_2806: conserved hypothetical protein [K10012; EC 2.4.2.53]
UMNK88_2807: bifunctional polymyxin resistance protein ArnA [K10011; EC 2.1.2.13, 1.1.1.305]
UMNK88_2808: conserved hypothetical protein [K13014; EC 3.5.1.-]
UMNK88_2809: undecaprenyl phosphate-alpha-4-amino-4-deoxy-L-arabinose arabinosyltransferase [K07264; EC 2.4.2.43]
UMNK88_2810: conserved hypothetical protein [K12962]
UMNK88_2812: conserved hypothetical protein [K12963]
UMNK88_2811: polymyxin resistance protein PmrD [K19238]
UMNK88_4976: sensor protein BasS [K07643; EC 2.7.13.3]
UMNK88_4977: transcriptional regulatory protein BasR [K07771]
UMNK88_1196: conserved hypothetical protein [K03760; EC 2.7.8.43]
UMNK88_4978: sulfatase family protein [K03760; EC 2.7.8.43]
UMNK88_1627: peptide transport periplasmic protein SapA [K19226]
UMNK88_1626: peptide transport system permease SapB [K19227]
UMNK88_1625: peptide transport system permease SapC [K19228]
UMNK88_1624: peptide transport system ATP-binding protein SapD [K19229]
UMNK88_1623: peptide transport system ATP-binding protein SapF [K19230]
UMNK88_198: copper homeostasis protein CutF [K06079]
UMNK88_4749: sensor protein CpxA [K07640; EC 2.7.13.3]
UMNK88_4750: transcriptional regulatory protein CpxR [K07662]
UMNK88_3501: conserved hypothetical protein [K01448; EC 3.5.1.28]
UMNK88_3038: N-acetylmuramoyl-L-alanine amidase AmiA [K01448; EC 3.5.1.28]
UMNK88_5107: N-acetylmuramoyl-L-alanine amidase AmiB [K01448; EC 3.5.1.28]
UMNK88_1384: conserved hypothetical protein [K19236]
UMNK88_165: serine endoprotease HtrA [K04771; EC 3.4.21.107]
UMNK88_4689: thiol:disulfide interchange protein DsbA [K03673; EC 1.8.4.15]
UMNK88_4128: peptidyl-prolyl cis-trans isomerase A [K03767; EC 5.2.1.8]
UMNK88_1952: transcriptional defense system activation protein [K13632]
acrA (UMNK88_516): multidrug efflux system protein AcrA [K03585]
acrB (UMNK88_515): multidrug efflux system protein AcrB [K18138]
UMNK88_3788: conserved hypothetical protein [K12340]
lpxA (UMNK88_186): UDP-N-acetylglucosamine acetyltransferase LpxA [K00677; EC 2.3.1.129]
